One subsystem of bin_45 (msysbio/microbetag), a genome-scale metabolic model of an organism or community that the file does not name: 5 reactions and 3 genes.
The model file names no subsystems; reactions are grouped by the subsystem or pathway that their identifiers have in BiGG, VMH, KEGG or MetaCyc, so a group may be only a fragment of its pathway.

- Bactoprenyl diphosphate => Undecaprenyl-diphospho-N-acetylmuramoyl--N-acetylglucosamine-L-ala-D-glu-meso-2-6-diaminopimeloyl-D-ala-D-ala in the cytosol. [poly-N-acetyl-D-glucosaminyl-(1->4)-(N-acetyl-D-muramoylpentapeptide)]-diphosphoundecaprenol:[N-acetyl-D-glucosaminyl-(1->4)-N-acetyl-D-muramoylpentapeptide]-diphosphoundecaprenol polysaccharidetransferase (EC 2.4.1.129), no gene assigned. MetaNetX MNXR135335, MNXR139283.
- UDP-N-acetylmuramoyl-L-alanyl-gamma-D-glutamyl-L-lysine + ATP + Ala-Ala => UDPMurAc(oyl-L-Ala-D-gamma-Glu-L-Lys-D-Ala-D-Ala) + ADP + Phosphate + H+ in the cytosol. UDP-N-acetylmuramoyl-L-alanyl-D-glutamyl-L-lysine:alanyl-D-alanine (EC 6.3.2.10), encoded by bin_45.peg.269.
- Undecaprenylphosphate + UDPMurAc(oyl-L-Ala-D-gamma-Glu-L-Lys-D-Ala-D-Ala) <=> MurAc(oyl-L-Ala-D-gamma-Glu-L-Lys-D-Ala-D-Ala)-diphospho- undecaprenol + UMP in the cytosol. UDPMurAc(oyl-L-Ala-D-gamma-Glu-L-Lys-D-Ala-D-Ala):undecaprenyl-phosphate phospho-N-acetylmuramoyl-pentapeptide-transferase (EC 2.7.8.13), encoded by bin_45.peg.632.
- Undecaprenylphosphate + UDP-N-acetylmuramoyl-L-alanyl-D-glutamyl-6-carboxy-L-lysyl-D-alanyl- D-alanine <=> UMP + Undecaprenyl-diphospho-N-acetylmuramoyl-L-alanyl-D-glutamyl-meso-2-6-diaminopimeloyl-D-alanyl-D-alanine in the cytosol. UDP-N-acetylmuramoyl-L-alanyl-gamma-D-glutamyl-meso-2,6-diaminopimeloyl-D-alanyl-D-alanine:undecaprenyl-phosphate phospho-N-acetylmuramoyl-pentapeptide-transferase (EC 2.7.8.13), encoded by bin_45.peg.632.
- H2O + Bactoprenyl diphosphate => Phosphate + 2 H+ + Undecaprenylphosphate in the cytosol. Undecaprenyl-diphosphate phosphohydrolase (EC 3.6.1.27), encoded by bin_45.peg.787.

Subsystem: Peptidoglycan biosynthesis